Pathway: Lysine degradation - Paenibacillus sp. RUD330
KEGG pathway prud00310
Organism: Paenibacillus sp. RUD330 (Prokaryotes > Bacteria > Bacilli > Paenibacillus)
Derived from the reference map by orthology, which does not show that the pathway is active here.
Only part of this genome's gene assignments is listed here.
Class: Metabolism > Amino acid metabolism

Reactions
* [Dihydrolipoyllysine-residue succinyltransferase] S-glutaryldihydrolipoyllysine => Glutaryl-CoA. Glutaryl-CoA + Enzyme N6-(dihydrolipoyl)lysine <=> CoA + [Dihydrolipoyllysine-residue succinyltransferase] S-glutaryldihydrolipoyllysine (R02571, EC 2.3.1.61). Catalysed by 2-oxoglutarate dehydrogenase E2 component (dihydrolipoamide succinyltransferase): odhB (CIC07_03100).
* Enzyme N6-(dihydrolipoyl)lysine => Enzyme N6-(lipoyl)lysine. Enzyme N6-(dihydrolipoyl)lysine + NAD+ <=> Enzyme N6-(lipoyl)lysine + NADH + H+ (R07618, EC 1.8.1.4). Catalysed by dihydrolipoyl dehydrogenase: lpdA (CIC07_02185), lpdA (CIC07_03590), lpdA (CIC07_16445).
* D-Lysine <=> 6-Amino-2-oxohexanoate. D-Lysine + 2-Oxo acid <=> 6-Amino-2-oxohexanoate + D-Amino acid (R02851, EC 2.6.1.21). Catalysed by D-alanine transaminase: dat (CIC07_15625).
